coumarin biosynthesis (via 2-coumarate) in Roseicyclus elongatus
Subsystem of Roseibacterium-elongatum (paromita98/RECONSTRUCTION-OF-GENOME-SCALE-METABOLIC-MODEL), a genome-scale metabolic model of Roseicyclus elongatus. It holds 16 reactions and 2 genes.

1. cellobiose glucohydrolase, EC 3.2.1.21
   H2O + CELB -> 2 beta-D-Glucose  (cytosol)
   Genes: NZ_CP004372_1_2945859_2946878

2. cellobiose glucohydrolase, EC 3.2.1.21
   H2O + CELB -> 2 D-Glucose  (cytosol)
   Genes: NZ_CP004372_1_2945859_2946878

3. beta-glucosidase (methyl-alpha-D-glucoside), EC 3.2.1.21
   H2O + alpha-Methyl-D-glucoside <-> D-Glucose + Methanol  (cytosol)
   Genes: NZ_CP004372_1_2945859_2946878

4. beta-glucosidase, EC 3.2.1.21
   H2O + beta-Methylglucoside <-> D-Glucose + Methanol  (cytosol)
   Genes: NZ_CP004372_1_2945859_2946878

5. trans-Cinnamate,NADPH:oxygen oxidoreductase (2-hydroxylating), EC 1.14.13.14
   H+ + O2 + NADPH + (E)-Cinnamate -> H2O + NADP + trans-2-Hydroxycinnamate  (cytosol)
   Genes: NZ_CP004372_1_2278936_2279859

6. beta-D-Glucosyl-2-coumarinate glucohydrolase, EC 3.2.1.21
   H2O + beta-D-Glucosyl-2-coumarinate -> D-Glucose + 2-Coumarinate  (cytosol)
   Genes: NZ_CP004372_1_2945859_2946878

7. D-Glucoside glucohydrolase, EC 3.2.1.21
   H2O + D-Glucoside -> D-Glucose + ROH  (cytosol)
   Genes: NZ_CP004372_1_2945859_2946878

8. Cyanoglycoside glucohydrolase, EC 3.2.1.21
   H2O + Cyanoglycoside -> D-Glucose + Cyanohydrin  (cytosol)
   Genes: NZ_CP004372_1_2945859_2946878

9. cellobiose glucohydrolase, EC 3.2.1.21
   H2O + beta-Cellobiose -> 2 beta-D-Glucose  (cytosol)
   Genes: NZ_CP004372_1_2945859_2946878

10. cellobiose glucohydrolase, EC 3.2.1.21
   H2O + alpha-Cellobiose -> 2 ALPHA-D-GLUCOSE  (cytosol)
   Genes: NZ_CP004372_1_2945859_2946878

11. Cyanoglycoside glucohydrolase, EC 3.2.1.21
   H2O + Cyanoglycoside -> beta-D-Glucose + Cyanohydrin  (cytosol)
   Genes: NZ_CP004372_1_2945859_2946878

12. Cyanoglycoside glucohydrolase, EC 3.2.1.21
   H2O + Cyanoglycoside -> Cyanohydrin + ALPHA-D-GLUCOSE  (cytosol)
   Genes: NZ_CP004372_1_2945859_2946878

13. beta-D-Glucosyl-2-coumarinate glucohydrolase, EC 3.2.1.21
   H2O + beta-D-Glucosyl-2-coumarinate -> beta-D-Glucose + 2-Coumarinate  (cytosol)
   Genes: NZ_CP004372_1_2945859_2946878

14. beta-D-Glucosyl-2-coumarinate glucohydrolase, EC 3.2.1.21
   H2O + beta-D-Glucosyl-2-coumarinate -> 2-Coumarinate + ALPHA-D-GLUCOSE  (cytosol)
   Genes: NZ_CP004372_1_2945859_2946878

15. 1,4-beta-D-Glucan glucohydrolase, EC 3.2.1.21
   H2O + Cellulose -> beta-D-Glucose  (cytosol)
   Genes: NZ_CP004372_1_2945859_2946878

16. Extracellular cellulose degradation, EC 3.2.1.21
   499 H2O + Cellulose-e0 -> 500 D-Glucose  (extracellular space)
   Genes: NZ_CP004372_1_2945859_2946878

Genes: NZ_CP004372_1_2945859_2946878, NZ_CP004372_1_2278936_2279859